Cardiolipin Biosynthesis CL(18:1(9Z)/20:3(11Z,14Z,17Z)/18:2(9Z,12Z)/22:5(7Z,10Z,13Z,16Z,19Z)) (SMP0654231)

Organism: Rattus norvegicus
Category: Metabolite Pathway / Metabolic

Summary
Cardiolipin (CL) is an important component of the inner mitochondrial membrane where it constitutes about 20% of the total lipid composition. It is essential for the optimal function of numerous enzymes that are involved in mitochondrial energy metabolism (Wikipedia). Cardiolipin biosynthesis occurs mainly in the mitochondria, but there also exists an alternative synthesis route for CDP-diacylglycerol that takes place in the endoplasmic reticulum. This second route may supplement this pathway. All membrane-localized enzymes are coloured dark green in the image. First, dihydroxyacetone phosphate (or glycerone phosphate) from glycolysis is used by the cytosolic enzyme glycerol-3-phosphate dehydrogenase [NAD(+)] to synthesize sn-glycerol 3-phosphate. Second, the mitochondrial outer membrane enzyme glycerol-3-phosphate acyltransferase esterifies an acyl-group to the sn-1 position of sn-glycerol 3-phosphate to form 1-acyl-sn-glycerol 3-phosphate (lysophosphatidic acid or LPA). Third, the enzyme 1-acyl-sn-glycerol-3-phosphate acyltransferase converts LPA into phosphatidic acid (PA or 1,2-diacyl-sn-glycerol 3-phosphate) by esterifying an acyl-group to the sn-2 position of the glycerol backbone. PA is then transferred to the inner mitochondrial membrane to continue cardiolipin synthesis. Fourth, magnesium-dependent phosphatidate cytidylyltransferase catalyzes the conversion of PA into CDP-diacylglycerol. Fifth, CDP-diacylglycerol--glycerol-3-phosphate 3-phosphatidyltransferase synthesizes phosphatidylglycerophosphate (PGP). Sixth, phosphatidylglycerophosphatase and protein-tyrosine phosphatase dephosphorylates PGP to form phosphatidylglycerol (PG). Last, cardiolipin synthase catalyzes the synthesis of cardiolipin by transferring a phosphatidyl group from a second CDP-diacylglycerol to PG. It requires a divalent metal cation cofactor.

References
PMID 15057822, PMID 22673903, PMID 15489334, PMID 15632090